type I lipoteichoic acid biosynthesis (S. aureus) in Brevundimonas naejangsanensis
Subsystem of Brevundimonas-naejangsanensis (paromita98/RECONSTRUCTION-OF-GENOME-SCALE-METABOLIC-MODEL), a genome-scale metabolic model of Brevundimonas naejangsanensis. It holds 16 reactions and 1 gene.

1. UTP:alpha-D-glucose-1-phosphate uridylyltransferase (rxn00213_c0), EC 2.7.7.64, 2.7.7.9
   UTP + Glucose-1-phosphate ⇌ PPi + UDP-glucose  (cytosol)
   Genes: NZ_CP032707_1_959472_960299

2. CTP:phosphatidate cytidyltransferase (rxn06043_c0), EC 2.7.7.41
   CTP + 1,2-diacyl-sn-glycerol 3-phosphate ⇌ PPi + H+ + CDP-diacylglycerol  (cytosol)

3. CDP-diacylglycerol synthetase (n-C12:0) (rxn08306_c0), EC 2.7.7.41
   CTP + 1,2-didodecanoyl-sn-glycerol 3-phosphate → PPi + H+ + CDP-1,2-didodecanoylglycerol  (cytosol)

4. CDP-diacylglycerol synthetase (n-C14:0) (rxn08307_c0), EC 2.7.7.41
   CTP + 1,2-ditetradecanoyl-sn-glycerol 3-phosphate → PPi + H+ + CDP-1,2-ditetradecanoylglycerol  (cytosol)

5. CDP-diacylglycerol synthetase (n-C14:1) (rxn08308_c0), EC 2.7.7.41
   CTP + 1,2-ditetradec-7-enoyl-sn-glycerol 3-phosphate → PPi + H+ + CDP-1,2-ditetradec-7-enoylglycerol  (cytosol)

6. CDP-diacylglycerol synthetase (n-C16:0) (rxn08309_c0), EC 2.7.7.41
   CTP + 1,2-dihexadecanoyl-sn-glycerol 3-phosphate → PPi + H+ + CDP-1,2-dihexadecanoylglycerol  (cytosol)

7. CDP-diacylglycerol synthetase (n-C16:1) (rxn08310_c0), EC 2.7.7.41
   CTP + 1,2-dihexadec-9-enoyl-sn-glycerol 3-phosphate → PPi + H+ + CDP-1,2-dihexadec-9-enoylglycerol  (cytosol)

8. CDP-diacylglycerol synthetase (n-C18:0) (rxn08311_c0), EC 2.7.7.41
   CTP + 1,2-dioctadecanoyl-sn-glycerol 3-phosphate → PPi + H+ + CDP-1,2-dioctadecanoylglycerol  (cytosol)

9. CDP-diacylglycerol synthetase (n-C18:1) (rxn08312_c0), EC 2.7.7.41
   CTP + 1,2-dioctadec-11-enoyl-sn-glycerol 3-phosphate → PPi + H+ + CDP-1,2-dioctadec-11-enoylglycerol  (cytosol)

10. isoheptadecanoyl-phosphatidate cytidylyltransferase (rxn10220_c0), EC 2.7.7.41
   CTP + 1,2-diisoheptadecanoyl-sn-glycerol 3-phosphate ⇌ PPi + H+ + CDP-1,2-diisoheptadecanoylglycerol  (cytosol)

11. anteisoheptadecanoyl-phosphatidate cytidylyltransferase (rxn10221_c0), EC 2.7.7.41
   CTP + 1,2-dianteisoheptadecanoyl-sn-glycerol 3-phosphate ⇌ PPi + H+ + CDP-1,2-dianteisoheptadecanoylglycerol  (cytosol)

12. isotetradecanoyl-phosphatidate cytidylyltransferase (rxn10222_c0), EC 2.7.7.41
   CTP + 1,2-diisotetradecanoyl-sn-glycerol 3-phosphate ⇌ PPi + H+ + CDP-1,2-diisotetradecanoylglycerol  (cytosol)

13. isopentadecanoyl-phosphatidate cytidylyltransferase (rxn10223_c0), EC 2.7.7.41
   CTP + 1,2-diisopentadecanoyl-sn-glycerol 3-phosphate ⇌ PPi + H+ + CDP-1,2-diisopentadecanoylglycerol  (cytosol)

14. anteisopentadecanoyl-phosphatidate cytidylyltransferase (rxn10224_c0), EC 2.7.7.41
   CTP + 1,2-dianteisopentadecanoyl-sn-glycerol 3-phosphate ⇌ PPi + H+ + CDP-1,2-dianteisopentadecanoylglycerol  (cytosol)

15. isohexadecanoyl-phosphatidate cytidylyltransferase (rxn10225_c0), EC 2.7.7.41
   CTP + 1,2-diisohexadecanoyl-sn-glycerol 3-phosphate ⇌ PPi + H+ + CDP-1,2-diisohexadecanoylglycerol  (cytosol)

16. CDP-2-O-(3'-hydroxy)geranyl-3-O-geranyl-sn-glycerol synthase (rxn10457_c0), EC 2.7.7.41
   CTP + 2-O-(3’-hydroxy)geranyl-3-O-geranyl-sn-glycerol → PPi + CDP-2-O-(3’-hydroxy)geranyl-3-O-geranyl-sn-glycerol  (cytosol)